anaerobic energy metabolism (invertebrates, cytosol) in Streptococcus sp. oral taxon 071 str. 73H25AP
Subsystem of Generated by homology with MetaCyc database (JunGeng/Microbiota-D3), a genome-scale metabolic model of Streptococcus sp. oral taxon 071 str. 73H25AP. It holds 4 reactions and 5 genes.

1. alanine racemase, EC 5.1.1.1
   L-alanine <=> D-alanine  (system)
   Genes: WP_000648097.1

2. alanine aminotransferase;alanine:2-oxoglutarate aminotransferase;alanine transaminase;glutamatemdashpyruvate aminotransferase;L-alanine:2-oxoglutarate aminotransferase, EC 2.6.1.2
   2-oxoglutarate + L-alanine <=> L-glutamate + pyruvate  (system)
   Genes: WP_000657746.1 or WP_001054633.1

3. aspartate aminotransferase;aspartate transaminase, EC 2.6.1.1
   2-oxoglutarate + L-aspartate <=> L-glutamate + oxaloacetate  (system)
   Genes: WP_000777450.1

4. pyruvate kinase, EC 2.7.1.40
   ADP + phosphoenolpyruvate + H+ => ATP + pyruvate  (system)
   Genes: WP_001042792.1

Genes: WP_000648097.1, WP_000657746.1, WP_001054633.1, WP_000777450.1, WP_001042792.1